A KEGG organism pathway
Organism: Flagellimonas sp. CMM7 (Prokaryotes > Bacteria > Bacteroidota > Flagellimonas) (part 4 of 6)
Projected from a reference pathway through KEGG orthologs, so not all of it need apply to this organism.

## Reaction sequence 54
(4) New starting compound: L-Aspartate <=> beta-Alanine. L-Aspartate <=> beta-Alanine + CO2 (R00489, EC 4.1.1.11). Catalysed by aspartate 1-decarboxylase: LV704_10250.
(5) (R)-Pantoate + beta-Alanine <=> Pantothenate. ATP + (R)-Pantoate + beta-Alanine <=> AMP + Diphosphate + Pantothenate (R02473, EC 6.3.2.1). Catalysed by pantoate--beta-alanine ligase: panC (LV704_10255).

## Reaction sequence 55 (genes listed for only part of it)
(1) Acetyl-CoA <=> Acetoacetyl-CoA. Reaction R00238 (LV704_01165, LV704_15810), as in step 28 of reaction sequence 37.
(2) Acetoacetyl-CoA + Acetyl-CoA <=> (S)-3-Hydroxy-3-methylglutaryl-CoA. Reaction R01978. No gene is listed for this step.
(3) (S)-3-Hydroxy-3-methylglutaryl-CoA <=> (R)-Mevalonate. Reaction R02082. No gene is listed for this step.
(4) (R)-Mevalonate <=> (R)-5-Phosphomevalonate. ATP + (R)-Mevalonate <=> ADP + (R)-5-Phosphomevalonate (R02245, EC 2.7.1.36). Catalysed by mevalonate kinase: LV704_11060.
(5) (R)-5-Phosphomevalonate <=> (R)-5-Diphosphomevalonate. Reaction R03245. No gene is listed for this step.
(6) (R)-5-Diphosphomevalonate <=> Isopentenyl diphosphate. ATP + (R)-5-Diphosphomevalonate <=> ADP + Orthophosphate + Isopentenyl diphosphate + CO2 (R01121, EC 4.1.1.33). Catalysed by diphosphomevalonate decarboxylase: LV704_11055.
(7) Isopentenyl diphosphate <=> Dimethylallyl diphosphate (R01123, EC 5.3.3.2). Catalysed by isopentenyl-diphosphate Delta-isomerase: idi (LV704_02965).

## Reaction sequence 56 (genes listed for only part of it)
(1) D-Gluconic acid <=> 2-Dehydro-3-deoxy-D-gluconate. Reaction R01538. No gene is listed for this step.
(2) 2-Dehydro-3-deoxy-D-gluconate <=> 2-Dehydro-3-deoxy-6-phospho-D-gluconate. ATP + 2-Dehydro-3-deoxy-D-gluconate <=> ADP + 2-Dehydro-3-deoxy-6-phospho-D-gluconate (R01541, EC 2.7.1.45). Catalysed by 2-dehydro-3-deoxygluconokinase: LV704_03970.
(3) 2-Dehydro-3-deoxy-6-phospho-D-gluconate <=> D-Glyceraldehyde 3-phosphate + Pyruvate (R05605, EC 4.1.2.14). Catalysed by 2-dehydro-3-deoxyphosphogluconate aldolase / (4S)-4-hydroxy-2-oxoglutarate aldolase: LV704_03965.
(4) D-Glyceraldehyde 3-phosphate <=> 3-Phospho-D-glyceroyl phosphate. Reaction R01061 (gap, LV704_16400), as in step 6 of reaction sequence 6.
(5) 3-Phospho-D-glyceroyl phosphate <=> 3-Phospho-D-glycerate. Reaction R01512 (LV704_08700), as in step 7 of reaction sequence 6.

## Reaction sequence 57 (genes listed for only part of it)
(1) D-Fructose 6-phosphate <=> D-Glucosamine 6-phosphate. L-Glutamine + D-Fructose 6-phosphate <=> L-Glutamate + D-Glucosamine 6-phosphate (R00768, EC 2.6.1.16). Catalysed by glutamine---fructose-6-phosphate transaminase (isomerizing): glmS (LV704_10270).
(2) D-Glucosamine 6-phosphate <=> alpha-D-Glucosamine 1-phosphate. Reaction R02060. No gene is listed for this step.
(3) alpha-D-Glucosamine 1-phosphate <=> N-Acetyl-alpha-D-glucosamine 1-phosphate. Reaction R05332. No gene is listed for this step.
(4) N-Acetyl-alpha-D-glucosamine 1-phosphate <=> UDP-N-acetyl-alpha-D-glucosamine. Reaction R00416. No gene is listed for this step.
(5) UDP-N-acetyl-alpha-D-glucosamine <=> UDP-N-acetyl-3-(1-carboxyvinyl)-D-glucosamine. Phosphoenolpyruvate + UDP-N-acetyl-alpha-D-glucosamine <=> UDP-N-acetyl-3-(1-carboxyvinyl)-D-glucosamine + Orthophosphate (R00660, EC 2.5.1.7). Catalysed by UDP-N-acetylglucosamine 1-carboxyvinyltransferase: murA (LV704_19435).
(6) UDP-N-acetyl-3-(1-carboxyvinyl)-D-glucosamine <=> UDP-N-acetylmuramate. UDP-N-acetylmuramate + NAD+ <=> UDP-N-acetyl-3-(1-carboxyvinyl)-D-glucosamine + NADH + H+ (R03191, EC 1.3.1.98). Catalysed by UDP-N-acetylmuramate dehydrogenase: murB (LV704_03390). Alternatively: UDP-N-acetylmuramate + NADP+ <=> UDP-N-acetyl-3-(1-carboxyvinyl)-D-glucosamine + NADPH + H+ (R03192, EC 1.3.1.98). Catalysed by UDP-N-acetylmuramate dehydrogenase: murB.

## Reaction sequence 58
(1) Chorismate <=> Prephenate (R01715, EC 5.4.99.5). Catalysed by chorismate mutase: LV704_04270.
(2) Prephenate <=> Phenylpyruvate. Prephenate <=> Phenylpyruvate + H2O + CO2 (R01373, EC 4.2.1.51). Catalysed by prephenate dehydratase: LV704_04285.
(3) Phenylpyruvate <=> L-Phenylalanine. L-Phenylalanine + 2-Oxoglutarate <=> Phenylpyruvate + L-Glutamate (R00694, EC 2.6.1.1, 2.6.1.9). Catalysed by aspartate aminotransferase: LV704_03385, LV704_03715; histidinol-phosphate aminotransferase: hisC, LV704_17130.

## Reaction sequence 59
(1) Propanoyl-CoA <=> (S)-Methylmalonyl-CoA. ATP + Propanoyl-CoA + HCO3- <=> ADP + Orthophosphate + (S)-Methylmalonyl-CoA (R01859, EC 6.4.1.3). Catalysed by propionyl-CoA carboxylase beta subunit: LV704_15170.
(2) (S)-Methylmalonyl-CoA <=> (R)-Methylmalonyl-CoA. (R)-Methylmalonyl-CoA <=> (S)-Methylmalonyl-CoA (R02765, EC 5.1.99.1). Catalysed by methylmalonyl-CoA/ethylmalonyl-CoA epimerase: mce (LV704_08985).
(3) (R)-Methylmalonyl-CoA <=> Succinyl-CoA (R00833, EC 5.4.99.2). Catalysed by methylmalonyl-CoA mutase: scpA (LV704_15140), LV704_15145.

## Reaction sequence 60 (genes listed for only part of it)
(1) Sulfate <=> Adenylyl sulfate. ATP + Sulfate <=> Diphosphate + Adenylyl sulfate (R00529, EC 2.7.7.4). Catalysed by sulfate adenylyltransferase subunit 1: LV704_04400; sulfate adenylyltransferase subunit 2: cysD (LV704_04405).
(2) Adenylyl sulfate <=> 3'-Phosphoadenylyl sulfate. Reaction R00509. No gene is listed for this step.
(3) 3'-Phosphoadenylyl sulfate <=> Sulfite. Thioredoxin + 3'-Phosphoadenylyl sulfate <=> Thioredoxin disulfide + Sulfite + Adenosine 3',5'-bisphosphate (R02021, EC 1.8.4.8). Catalysed by phosphoadenosine phosphosulfate reductase: LV704_04410.
(4) Sulfite <=> Hydrogen sulfide. Hydrogen sulfide + 6 Oxidized ferredoxin + 3 H2O <=> Sulfite + 6 Reduced ferredoxin + 6 H+ (R00859, EC 1.8.7.1). Catalysed by sulfite reductase (ferredoxin): LV704_04395.

## Reaction sequence 61 (genes listed for only part of it)
(1) GTP <=> (8S)-3',8-Cyclo-7,8-dihydroguanosine 5'-triphosphate. GTP + S-Adenosyl-L-methionine + Reduced acceptor <=> (8S)-3',8-Cyclo-7,8-dihydroguanosine 5'-triphosphate + 5'-Deoxyadenosine + L-Methionine + Acceptor (R09394, EC 4.1.99.22). Catalysed by GTP 3',8-cyclase: moaA (LV704_18340).
(2) (8S)-3',8-Cyclo-7,8-dihydroguanosine 5'-triphosphate <=> Precursor Z. (8S)-3',8-Cyclo-7,8-dihydroguanosine 5'-triphosphate + H2O <=> Precursor Z + Diphosphate (R11372, EC 4.6.1.17). Catalysed by cyclic pyranopterin monophosphate synthase: moaC (LV704_06985).
(3) Precursor Z <=> Molybdopterin. Precursor Z + 2 Thiocarboxy-[sulfur-carrier protein] <=> Molybdopterin + 2 Sulfur-carrier protein (R09395, EC 2.8.1.12). Catalysed by molybdopterin synthase catalytic subunit: LV704_06990.
(4) Molybdopterin <=> Adenylated molybdopterin. Reaction R09726. No gene is listed for this step.
(5) Adenylated molybdopterin <=> Molybdoenzyme molybdenum cofactor. Reaction R09735. No gene is listed for this step.

## Reaction sequence 62 (genes listed for only part of it)
(1) Hydroxyproline <=> cis-4-Hydroxy-D-proline (R03296, EC 5.1.1.8). Catalysed by 4-hydroxyproline epimerase: LV704_19305.
(2) cis-4-Hydroxy-D-proline <=> 1-Pyrroline-4-hydroxy-2-carboxylate. Reaction R11428. No gene is listed for this step.
(3) 1-Pyrroline-4-hydroxy-2-carboxylate <=> 2,5-Dioxopentanoate. 1-Pyrroline-4-hydroxy-2-carboxylate + H2O <=> 2,5-Dioxopentanoate + Ammonia (R02280, EC 3.5.4.22). Catalysed by 1-pyrroline-4-hydroxy-2-carboxylate deaminase: LV704_19310.
(4) 2,5-Dioxopentanoate <=> 2-Oxoglutarate. 2,5-Dioxopentanoate + NADP+ + H2O <=> 2-Oxoglutarate + NADPH + H+ (R00264, EC 1.2.1.26, 1.2.1.3). Catalysed by aldehyde dehydrogenase (NAD+): LV704_18225; 2,5-dioxopentanoate dehydrogenase: LV704_03955.

## Reaction sequence 63 (genes listed for only part of it)
(1) 3-Phospho-D-glycerate <=> 3-Phosphonooxypyruvate. 3-Phospho-D-glycerate + NAD+ <=> 3-Phosphonooxypyruvate + NADH + H+ (R01513, EC 1.1.1.95). Catalysed by D-3-phosphoglycerate dehydrogenase / 2-oxoglutarate reductase: LV704_06675, serA (LV704_16260), LV704_18865.
(2) 3-Phosphonooxypyruvate <=> O-Phospho-L-serine. O-Phospho-L-serine + 2-Oxoglutarate <=> 3-Phosphonooxypyruvate + L-Glutamate (R04173, EC 2.6.1.52). Catalysed by phosphoserine aminotransferase: serC (LV704_18860).
(3) O-Phospho-L-serine <=> L-Serine. Reaction R00582. No gene is listed for this step.

## Reaction sequence 64
(1) Nitrate <=> Nitrite. Nitrite + H2O + 2 Oxidized ferredoxin <=> Nitrate + 2 Reduced ferredoxin (R00791, EC 1.7.7.2). Catalysed by ferredoxin-nitrate reductase: LV704_07110.
(2) Nitrite <=> Ammonia. Ammonia + 3 NAD+ + 2 H2O <=> Nitrite + 3 NADH + 3 H+ (R00787, EC 1.7.1.15). Catalysed by nitrite reductase (NADH) large subunit: nirB (LV704_07070).

## Reaction sequence 65 (genes listed for only part of it)
(1) GMP <=> Guanosine. GMP + H2O <=> Guanosine + Orthophosphate (R01227, EC 3.1.3.5). Catalysed by 5'-nucleotidase: LV704_16505; 5'/3'-nucleotidase: surE (LV704_11375).
(2) Guanosine <=> Guanine. Guanosine + Orthophosphate <=> Guanine + alpha-D-Ribose 1-phosphate (R02147, EC 2.4.2.1). Catalysed by purine-nucleoside phosphorylase: LV704_11250.
(3) Guanine <=> Xanthine. Reaction R01676. No gene is listed for this step.
(4) Xanthine <=> Urate. Reaction R02103 or R02107. No gene is listed for this step.

## Reaction sequence 66 (genes listed for only part of it)
(1) UDP-glucose <=> UDP-glucuronate. UDP-glucose + H2O + 2 NAD+ <=> UDP-glucuronate + 2 NADH + 2 H+ (R00286, EC 1.1.1.22). Catalysed by UDPglucose 6-dehydrogenase: LV704_05740, LV704_19895.
(2) UDP-glucuronate <=> UDP-D-xylose. UDP-glucuronate <=> UDP-D-xylose + CO2 (R01384, EC 4.1.1.35). Catalysed by UDP-glucuronate decarboxylase: LV704_05735.
(3) UDP-D-xylose <=> UDP-L-arabinose. Reaction R01473. No gene is listed for this step.

## Reaction sequence 67 (genes listed for only part of it)
(1) Lycopene <=> delta-Carotene. Reaction R06963. No gene is listed for this step.
(2) delta-Carotene <=> alpha-Carotene (R06962, EC 5.5.1.19). Catalysed by lycopene beta-cyclase: LV704_07460.
(3) alpha-Carotene <=> Zeinoxanthin. alpha-Carotene + 2 Reduced ferredoxin + H+ + Oxygen <=> Zeinoxanthin + 2 Oxidized ferredoxin + H2O (R07530, EC 1.14.15.24). Catalysed by beta-carotene 3-hydroxylase: LV704_02680.
(4) Zeinoxanthin <=> Lutein. Reaction R07531. No gene is listed for this step.

## Further reactions
- 3-Oxopropanoate <=> 3-Hydroxypropanoate. 3-Hydroxypropanoate + NADP+ <=> 3-Oxopropanoate + NADPH + H+ (R09289, EC 1.1.1.-). Catalysed by 3-hydroxy acid dehydrogenase / malonic semialdehyde reductase: LV704_09750.
- OPC8-CoA <=> trans-2-Enoyl-OPC8-CoA. OPC8-CoA + FAD <=> trans-2-Enoyl-OPC8-CoA + FADH2 (R07888, EC 1.3.3.6). Catalysed by acyl-CoA oxidase: LV704_04970.
- 3-Oxo-OPC8-CoA <=> OPC6-CoA. OPC6-CoA + Acetyl-CoA <=> CoA + 3-Oxo-OPC8-CoA (R07891, EC 2.3.1.16). Catalysed by acetyl-CoA acyltransferase: LV704_15810.
- OPC6-CoA <=> trans-2-Enoyl-OPC6-CoA. OPC6-CoA + FAD <=> trans-2-Enoyl-OPC6-CoA + FADH2 (R07892, EC 1.3.3.6). Catalysed by acyl-CoA oxidase: LV704_04970.
- 3-Oxo-OPC6-CoA <=> OPC4-CoA. OPC4-CoA + Acetyl-CoA <=> CoA + 3-Oxo-OPC6-CoA (R07895, EC 2.3.1.16). Catalysed by acetyl-CoA acyltransferase: LV704_15810.
- OPC4-CoA <=> trans-2-Enoyl-OPC4-CoA. OPC4-CoA + FAD <=> trans-2-Enoyl-OPC4-CoA + FADH2 (R07896, EC 1.3.3.6). Catalysed by acyl-CoA oxidase: LV704_04970.
- 3-Oxo-OPC4-CoA <=> (+)-7-Isojasmonic acid CoA. (+)-7-Isojasmonic acid CoA + Acetyl-CoA <=> CoA + 3-Oxo-OPC4-CoA (R07899, EC 2.3.1.16). Catalysed by acetyl-CoA acyltransferase: LV704_15810.
- (2S)-Ethylmalonyl-CoA <=> (2R)-Ethylmalonyl-CoA (R09979, EC 5.1.99.1). Catalysed by methylmalonyl-CoA/ethylmalonyl-CoA epimerase: mce.
- 2-Oxoglutarate <=> L-Glutamate. L-Glutamate + NADP+ + H2O <=> 2-Oxoglutarate + Ammonia + NADPH + H+ (R00248, EC 1.4.1.13, 1.4.1.4). Catalysed by glutamate dehydrogenase (NADP+): gdhA (LV704_09970); glutamate synthase (NADPH) large chain: gltB (LV704_12170); glutamate synthase (NADPH) small chain: LV704_12165.
- D-Erythrose 4-phosphate + Glycerone phosphate <=> Sedoheptulose 1,7-bisphosphate. Sedoheptulose 1,7-bisphosphate <=> Glycerone phosphate + D-Erythrose 4-phosphate (R01829, EC 4.1.2.13). Catalysed by fructose-bisphosphate aldolase, class II: fbaA.
- Glutaryl-CoA <=> Crotonoyl-CoA. Glutaryl-CoA + Electron-transferring flavoprotein <=> Crotonoyl-CoA + Reduced electron-transferring flavoprotein + CO2 (R02488, EC 1.3.8.6). Catalysed by glutaryl-CoA dehydrogenase: LV704_05920.
- L-Lysine <=> D-Lysine (R00460, EC 5.1.1.10). Catalysed by amino-acid racemase: LV704_09945.
- L-2-Aminoadipate 6-semialdehyde <=> L-2-Aminoadipate (R13037). Catalysed by L-aminoadipate-semialdehyde dehydrogenase: LV704_09800.
- D-Glycerate <=> 2-Phospho-D-glycerate. D-Glycerate + ATP <=> 2-Phospho-D-glycerate + ADP (R08572, EC 2.7.1.165). Catalysed by glycerate 2-kinase: LV704_06910.
- Uridine <=> alpha-D-Ribose 1-phosphate. Uridine + Orthophosphate <=> Uracil + alpha-D-Ribose 1-phosphate (R01876, EC 2.4.2.3). Catalysed by uridine phosphorylase: LV704_17615.
- Thiamin monophosphate <=> Thiamin diphosphate. ATP + Thiamin monophosphate <=> ADP + Thiamin diphosphate (R00617, EC 2.7.4.16). Catalysed by thiamine-monophosphate kinase: thiL (LV704_08065).
- 2-Methoxy-6-all-trans-polyprenyl-1,4-benzoquinol <=> 5-Methoxy-2-methyl-3-(all-trans-polyprenyl)benzene-1,4-diol. S-Adenosyl-L-methionine + 2-Methoxy-6-all-trans-polyprenyl-1,4-benzoquinol <=> S-Adenosyl-L-homocysteine + 5-Methoxy-2-methyl-3-(all-trans-polyprenyl)benzene-1,4-diol (R09737, EC 2.1.1.201). Catalysed by demethylmenaquinone methyltransferase / 2-methoxy-6-polyprenyl-1,4-benzoquinol methylase: ubiE.
- D-Xylulose <=> D-Xylulose 5-phosphate. ATP + D-Xylulose <=> ADP + D-Xylulose 5-phosphate (R01639, EC 2.7.1.17). Catalysed by xylulokinase: LV704_00220, LV704_13940, LV704_19665.
- Cob(II)yrinate a,c diamide <=> Adenosyl cobyrinate a,c diamide. 2 ATP + 2 Cob(II)yrinate a,c diamide + [Reduced NADPH---hemoprotein reductase] <=> 2 Triphosphate + 2 Adenosyl cobyrinate a,c diamide + [Oxidized NADPH---hemoprotein reductase] (R12184, EC 2.5.1.17). Catalysed by cob(I)alamin adenosyltransferase: LV704_14815.
- Phenylacetyl-CoA <=> 2-(1,2-Epoxy-1,2-dihydrophenyl)acetyl-CoA. Phenylacetyl-CoA + Oxygen + NADPH + H+ <=> 2-(1,2-Epoxy-1,2-dihydrophenyl)acetyl-CoA + H2O + NADP+ (R09838, EC 1.14.13.149). Catalysed by ring-1,2-phenylacetyl-CoA epoxidase subunit PaaE: LV704_08490.
- (3S)-3-Hydroxyadipyl-CoA <=> 3-Oxoadipyl-CoA. (3S)-3-Hydroxyadipyl-CoA + NAD+ <=> 3-Oxoadipyl-CoA + NADH + H+ (R06941, EC 1.1.1.157). Catalysed by 3-hydroxybutyryl-CoA dehydrogenase: LV704_16615.
- 3-Oxoadipyl-CoA <=> Succinyl-CoA. Succinyl-CoA + Acetyl-CoA <=> CoA + 3-Oxoadipyl-CoA (R00829, EC 2.3.1.16). Catalysed by acetyl-CoA acyltransferase: LV704_15810.
- Coproporphyrin III <=> Fe-coproporphyrin III. Fe-coproporphyrin III + 2 H+ <=> Coproporphyrin III + Fe2+ (R11329, EC 4.99.1.9). Catalysed by protoporphyrin/coproporphyrin ferrochelatase: hemH.
- (Z)-But-2-ene-1,2,3-tricarboxylate <=> (2S,3R)-3-Hydroxybutane-1,2,3-tricarboxylate. (2S,3R)-3-Hydroxybutane-1,2,3-tricarboxylate <=> (Z)-But-2-ene-1,2,3-tricarboxylate + H2O (R04425, EC 4.2.1.99). Catalysed by aconitate hydratase A / 2-methylisocitrate dehydratase: LV704_02695.
- L-Leucine <=> 4-Methyl-2-oxopentanoate. L-Leucine + 2-Oxoglutarate <=> 4-Methyl-2-oxopentanoate + L-Glutamate (R01090, EC 2.6.1.42). Catalysed by branched-chain amino acid aminotransferase: LV704_14340, LV704_19475.
- 4-Methyl-2-oxopentanoate + Thiamin diphosphate <=> 3-Methyl-1-hydroxybutyl-ThPP + CO2 (R07601, EC 1.2.4.4). Catalysed by 2-oxoisovalerate dehydrogenase E1 component: LV704_17635.
- 3-Methyl-1-hydroxybutyl-ThPP + Enzyme N6-(lipoyl)lysine <=> [Dihydrolipoyllysine-residue (2-methylpropanoyl)transferase] S-(3-methylbutanoyl)dihydrolipoyllysine + Thiamin diphosphate (R07602, EC 1.2.4.4). Catalysed by 2-oxoisovalerate dehydrogenase E1 component: LV704_17635.
- 3-Methylcrotonyl-CoA <=> 3-Methylglutaconyl-CoA. ATP + 3-Methylcrotonyl-CoA + HCO3- <=> ADP + Orthophosphate + 3-Methylglutaconyl-CoA (R04138, EC 6.4.1.4). Catalysed by 3-methylcrotonyl-CoA carboxylase beta subunit: LV704_19200.
- (S)-3-Hydroxy-3-methylglutaryl-CoA <=> Acetoacetate. (S)-3-Hydroxy-3-methylglutaryl-CoA <=> Acetyl-CoA + Acetoacetate (R01360, EC 4.1.3.4). Catalysed by hydroxymethylglutaryl-CoA lyase: LV704_14520.
- D-Glyceraldehyde 3-phosphate + Pyruvate <=> 1-Deoxy-D-xylulose 5-phosphate. Pyruvate + D-Glyceraldehyde 3-phosphate <=> 1-Deoxy-D-xylulose 5-phosphate + CO2 (R05636, EC 2.2.1.7). Catalysed by 1-deoxy-D-xylulose-5-phosphate synthase: dxs (LV704_07535).
- Oxaloacetate <=> L-Aspartate. L-Aspartate + 2-Oxoglutarate <=> Oxaloacetate + L-Glutamate (R00355, EC 2.6.1.1). Catalysed by aspartate aminotransferase: LV704_03385, LV704_03715.
- (6Z,9Z,12Z,15Z,18Z,21Z)-Tetracosahexaenoyl-CoA => (2E,6Z,9Z,12Z,15Z,18Z,21Z)-Tetracosaheptaenoyl-CoA. (6Z,9Z,12Z,15Z,18Z,21Z)-Tetracosahexaenoyl-CoA + Oxygen <=> (2E,6Z,9Z,12Z,15Z,18Z,21Z)-Tetracosaheptaenoyl-CoA + Hydrogen peroxide (R07934, EC 1.3.3.6). Catalysed by acyl-CoA oxidase: LV704_04970.
- (6Z,9Z,12Z,15Z,18Z)-Tetracosapentaenoyl-CoA => (2E,6Z,9Z,12Z,15Z,18Z)-Tetracosahexaenoyl-CoA. (6Z,9Z,12Z,15Z,18Z)-Tetracosapentaenoyl-CoA + Oxygen <=> (2E,6Z,9Z,12Z,15Z,18Z)-Tetracosahexaenoyl-CoA + Hydrogen peroxide (R07950, EC 1.3.3.6). Catalysed by acyl-CoA oxidase: LV704_04970.
- Anthraniloyl-CoA <=> 2-Methylquinolin-4-ol. Anthraniloyl-CoA + 2 Malonyl-CoA <=> 2-Methylquinolin-4-ol + 3 CO2 + 3 CoA (R12049, EC 2.3.1.-). Catalysed by acyl carrier protein: LV704_09605, LV704_17680.
- Indoleglycerol phosphate <=> Indole. Indoleglycerol phosphate <=> Indole + D-Glyceraldehyde 3-phosphate (R02340, EC 4.2.1.20). Catalysed by tryptophan synthase alpha chain: trpA; tryptophan synthase beta chain: trpB.
- D-4'-Phosphopantothenate <=> (R)-4'-Phosphopantothenoyl-L-cysteine. CTP + D-4'-Phosphopantothenate + L-Cysteine <=> CMP + Diphosphate + (R)-4'-Phosphopantothenoyl-L-cysteine (R04231, EC 6.3.2.5). Catalysed by phosphopantothenoylcysteine decarboxylase / phosphopantothenate---cysteine ligase: coaBC (LV704_16535).
- (R)-4'-Phosphopantothenoyl-L-cysteine <=> Pantetheine 4'-phosphate. (R)-4'-Phosphopantothenoyl-L-cysteine <=> Pantetheine 4'-phosphate + CO2 (R03269, EC 4.1.1.36). Catalysed by phosphopantothenoylcysteine decarboxylase / phosphopantothenate---cysteine ligase: coaBC.
- Pantetheine 4'-phosphate <=> Dephospho-CoA. ATP + Pantetheine 4'-phosphate <=> Diphosphate + Dephospho-CoA (R03035, EC 2.7.7.3). Catalysed by pantetheine-phosphate adenylyltransferase: coaD (LV704_03260).
- Nitrous oxide <=> Nitrogen. Nitrogen + 2 Ferricytochrome c + H2O <=> Nitrous oxide + 2 Ferrocytochrome c + 2 H+ (R02804, EC 1.7.2.4). Catalysed by nitrous-oxide reductase: nosZ (LV704_02610).
- Acetate <=> Acetyl-CoA. ATP + Acetate + CoA <=> AMP + Diphosphate + Acetyl-CoA (R00235, EC 6.2.1.1). Catalysed by acetyl-CoA synthetase: acs (LV704_19530).
- 5,10-Methylenetetrahydrofolate <=> 5-Methyltetrahydrofolate. 5-Methyltetrahydrofolate + NAD+ <=> 5,10-Methylenetetrahydrofolate + NADH + H+ (R07168, EC 1.5.1.54). Catalysed by methylenetetrahydrofolate reductase (NADH): metF (LV704_04365).
- 2-Oxo-3-hydroxy-4-phosphobutanoate <=> O-Phospho-4-hydroxy-L-threonine. O-Phospho-4-hydroxy-L-threonine + 2-Oxoglutarate <=> 2-Oxo-3-hydroxy-4-phosphobutanoate + L-Glutamate (R05085, EC 2.6.1.52). Catalysed by phosphoserine aminotransferase: serC.
- 3-Amino-2-oxopropyl phosphate <=> Pyridoxine phosphate. 3-Amino-2-oxopropyl phosphate + 1-Deoxy-D-xylulose 5-phosphate <=> Pyridoxine phosphate + Orthophosphate + 2 H2O (R05838, EC 2.6.99.2). Catalysed by pyridoxine 5-phosphate synthase: LV704_04625.
- Pyridoxine phosphate <=> Pyridoxal phosphate. Pyridoxine phosphate + Oxygen <=> Hydrogen peroxide + Pyridoxal phosphate (R00278, EC 1.4.3.5). Catalysed by pyridoxamine 5'-phosphate oxidase: pdxH (LV704_01320).
- D-Glyceraldehyde 3-phosphate <=> 3-Phospho-D-glycerate. D-Glyceraldehyde 3-phosphate + NADP+ + H2O <=> 3-Phospho-D-glycerate + NADPH + H+ (R01058, EC 1.2.1.9). Catalysed by glyceraldehyde-3-phosphate dehydrogenase (NADP+): LV704_17200.
- IMP <=> Inosine. IMP + H2O <=> Inosine + Orthophosphate (R01126, EC 3.1.3.5). Catalysed by 5'-nucleotidase: LV704_16505; 5'/3'-nucleotidase: surE.
- AMP <=> Adenosine. AMP + H2O <=> Adenosine + Orthophosphate (R00183, EC 3.1.3.5). Catalysed by 5'-nucleotidase: LV704_16505; 5'/3'-nucleotidase: surE.
- Inosine <=> Hypoxanthine. Inosine + Orthophosphate <=> Hypoxanthine + alpha-D-Ribose 1-phosphate (R01863, EC 2.4.2.1). Catalysed by purine-nucleoside phosphorylase: LV704_11250.
- Thiamin monophosphate <=> Thiamine. Thiamin monophosphate + H2O <=> Thiamine + Orthophosphate (R02135, EC 3.1.3.100). Catalysed by ribosome biogenesis GTPase / thiamine phosphate phosphatase: rsgA (LV704_04250), rsgA (LV704_12480).
- L-Tryptophan <=> Tryptamine. L-Tryptophan <=> Tryptamine + CO2 (R00685, EC 4.1.1.105, 4.1.1.28). Catalysed by aromatic-L-amino-acid/L-tryptophan decarboxylase: LV704_04305.
- 2-trans,6-trans-Farnesal <=> Farnesoic acid. 2-trans,6-trans-Farnesal + NAD+ + H2O <=> Farnesoic acid + NADH + H+ (R08146, EC 1.2.1.3). Catalysed by aldehyde dehydrogenase (NAD+): LV704_18225.
- ADP-glucose <=> Amylose. ADP-glucose + Amylose <=> ADP + Amylose (R02421, EC 2.4.1.21). Catalysed by starch synthase: LV704_10260, LV704_12750.
- Amylose <=> Starch (R02110, EC 2.4.1.18). Catalysed by 1,4-alpha-glucan branching enzyme: glgB (LV704_01410).
- L-Threonine <=> 2-Oxobutanoate. L-Threonine <=> 2-Oxobutanoate + Ammonia (R00996, EC 4.3.1.19). Catalysed by threonine dehydratase: ilvA (LV704_17195).
- (Gal)1 (GlcNAc)2 (S)1 <=> (Gal)1 (GlcNAc)1 (S)1. G13074 + H2O <=> G01391 + N-Acetyl-D-glucosamine (R07809, EC 3.2.1.52). Catalysed by hexosaminidase: LV704_14690.
- (Gal)1 (GlcNAc)2 (S)2 <=> (Gal)1 (GlcNAc)1 (S)1. G13073 + H2O <=> G01391 + N-Acetyl-D-glucosamine 6-sulfate (R07810, EC 3.2.1.52). Catalysed by hexosaminidase: LV704_14690.
- 7,8-Dihydroneopterin 3'-triphosphate <=> 6-Pyruvoyltetrahydropterin. 7,8-Dihydroneopterin 3'-triphosphate <=> 6-Pyruvoyltetrahydropterin + Triphosphate (R04286, EC 4.2.3.12). Catalysed by 6-pyruvoyltetrahydropterin/6-carboxytetrahydropterin synthase: LV704_02960, LV704_09430, LV704_12230.
- L-Tyrosine <=> Tyramine. L-Tyrosine <=> Tyramine + CO2 (R00736, EC 4.1.1.28). Catalysed by aromatic-L-amino-acid/L-tryptophan decarboxylase: LV704_04305.
- Ammonia <=> L-Glutamine. ATP + L-Glutamate + Ammonia <=> ADP + Orthophosphate + L-Glutamine (R00253, EC 6.3.1.2). Catalysed by glutamine synthetase: LV704_14200, LV704_14205.
- (2R)-3-Sulfolactate <=> 3-Sulfopyruvate. (2R)-3-Sulfolactate + NAD+ <=> 3-Sulfopyruvate + NADH + H+ (R07136, EC 1.1.1.37). Catalysed by malate dehydrogenase: mdh.
- N-Acetylornithine <=> L-Ornithine. N-Acetylornithine + H2O <=> Acetate + L-Ornithine (R00669, EC 3.5.1.16). Catalysed by acetylornithine deacetylase: argE, LV704_11115.
- D-Mannonate <=> 2-Dehydro-3-deoxy-D-gluconate. D-Mannonate <=> 2-Dehydro-3-deoxy-D-gluconate + H2O (R05606, EC 4.2.1.8). Catalysed by mannonate dehydratase: uxuA (LV704_02395).
- Propanoyl-CoA <=> Propenoyl-CoA. Propanoyl-CoA + Oxygen <=> Propenoyl-CoA + Hydrogen peroxide (R12356, EC 1.3.3.6). Catalysed by acyl-CoA oxidase: LV704_04970.
- Pantothenate <=> D-4'-Phosphopantothenate. ATP + Pantothenate <=> ADP + D-4'-Phosphopantothenate (R03018, EC 2.7.1.33). Catalysed by type III pantothenate kinase: LV704_11290.
- 3-Dehydrosphinganine <=> Sphinganine. Sphinganine + NADP+ <=> 3-Dehydrosphinganine + NADPH + H+ (R02978, EC 1.1.1.102). Catalysed by 3-dehydrosphinganine reductase: LV704_16725.
- L-Serine <=> Pyruvate. L-Serine <=> Pyruvate + Ammonia (R00220, EC 4.3.1.17, 4.3.1.19). Catalysed by L-serine dehydratase: LV704_16825; threonine dehydratase: ilvA.
- 3-Aminopropanal <=> beta-Alanine. 3-Aminopropanal + NAD+ + H2O <=> beta-Alanine + NADH + H+ (R00904, EC 1.2.1.3). Catalysed by aldehyde dehydrogenase (NAD+): LV704_18225.
- 8-Amino-7-(carboxyamino)nonanoate <=> Dethiobiotin. 8-Amino-7-(carboxyamino)nonanoate + ATP <=> Dethiobiotin + ADP + Orthophosphate (R12934, EC 6.3.3.3). Catalysed by dethiobiotin synthetase: bioD.
- L-Histidine <=> Hercynine. L-Histidine + 3 S-Adenosyl-L-methionine + H+ <=> Hercynine + 3 S-Adenosyl-L-homocysteine (R01169, EC 2.1.1.44). Catalysed by L-histidine Nalpha-methyltransferase: LV704_04555.
- UDP-2-acetamido-2-deoxy-alpha-D-ribo-hex-3-uluronate <=> UDP-2-acetamido-3-amino-2,3-dideoxy-alpha-D-glucuronate. UDP-2-acetamido-2-deoxy-alpha-D-ribo-hex-3-uluronate + L-Glutamate <=> UDP-2-acetamido-3-amino-2,3-dideoxy-alpha-D-glucuronate + 2-Oxoglutarate (R10141, EC 2.6.1.98). Catalysed by UDP-2-acetamido-2-deoxy-ribo-hexuluronate aminotransferase: LV704_05270.
- Decaprenol phosphate + UDP-N-acetyl-D-glucosamine <=> GlcNAc-pyrophosphoryldecaprenol. UDP-N-acetyl-D-glucosamine + Decaprenol phosphate <=> UMP + GlcNAc-pyrophosphoryldecaprenol (R12075, EC 2.7.8.35). Catalysed by UDP-GlcNAc:undecaprenyl-phosphate/decaprenyl-phosphate GlcNAc-1-phosphate transferase: LV704_08590.
- N4-Acetylaminobutanal <=> 4-Acetamidobutanoate. N4-Acetylaminobutanal + NAD+ + H2O <=> 4-Acetamidobutanoate + NADH + H+ (R05050, EC 1.2.1.3). Catalysed by aldehyde dehydrogenase (NAD+): LV704_18225.
- 5-Hydroxy-L-tryptophan <=> Serotonin. 5-Hydroxy-L-tryptophan <=> Serotonin + CO2 (R02701, EC 4.1.1.28). Catalysed by aromatic-L-amino-acid/L-tryptophan decarboxylase: LV704_04305.
- 3,4-Dihydroxy-L-phenylalanine <=> Dopamine. 3,4-Dihydroxy-L-phenylalanine <=> Dopamine + CO2 (R02080, EC 4.1.1.28). Catalysed by aromatic-L-amino-acid/L-tryptophan decarboxylase: LV704_04305.
- (S)-Malate <=> Pyruvate + CO2. (S)-Malate + NADP+ <=> Pyruvate + CO2 + NADPH + H+ (R00216, EC 1.1.1.40). Catalysed by malate dehydrogenase (oxaloacetate-decarboxylating)(NADP+): LV704_04950.
- 1-Acyl-sn-glycerol 3-phosphate <=> Phosphatidate. Phosphatidate + CoA <=> 1-Acyl-sn-glycerol 3-phosphate + Acyl-CoA (R02241, EC 2.3.1.51). Catalysed by 1-acyl-sn-glycerol-3-phosphate acyltransferase: LV704_07700, LV704_08255.
- Canthaxanthin <=> Phoenicoxanthin. Canthaxanthin + 2 Reduced ferredoxin + H+ + Oxygen <=> Phoenicoxanthin + 2 Oxidized ferredoxin + H2O (R07568, EC 1.14.15.24). Catalysed by beta-carotene 3-hydroxylase: LV704_02680.
- Phoenicoxanthin <=> Astaxanthin. Phoenicoxanthin + 2 Reduced ferredoxin + H+ + Oxygen <=> Astaxanthin + 2 Oxidized ferredoxin + H2O (R07572, EC 1.14.15.24). Catalysed by beta-carotene 3-hydroxylase: LV704_02680.
- 1,6-Anhydro-N-acetyl-beta-muramate <=> N-Acetylmuramic acid 6-phosphate. ATP + 1,6-Anhydro-N-acetyl-beta-muramate + H2O <=> ADP + N-Acetylmuramic acid 6-phosphate (R12755, EC 2.7.1.170). Catalysed by anhydro-N-acetylmuramic acid kinase: LV704_15180.
- Prephenate <=> 3-(4-Hydroxyphenyl)pyruvate. Prephenate + NAD+ <=> 3-(4-Hydroxyphenyl)pyruvate + CO2 + NADH + H+ (R01728, EC 1.3.1.12). Catalysed by prephenate dehydrogenase: LV704_04275.
- alpha-D-Glucose 6-phosphate <=> D-Glucose 1-phosphate. D-Glucose 1-phosphate <=> alpha-D-Glucose 6-phosphate (R00959, EC 5.4.2.2). Catalysed by phosphoglucomutase: LV704_15895.
- L-Ornithine <=> D-Ornithine (R00672, EC 5.1.1.10). Catalysed by amino-acid racemase: LV704_09945.
- L-Arogenate <=> L-Phenylalanine. L-Arogenate <=> L-Phenylalanine + H2O + CO2 (R00691, EC 4.2.1.51). Catalysed by prephenate dehydratase: LV704_04285.
- L-Glutamate 5-semialdehyde <=> L-Glutamate. L-Glutamate 5-semialdehyde + NADP+ + H2O <=> L-Glutamate + NADPH + H+ (R13148, EC 1.2.1.88). Catalysed by 1-pyrroline-5-carboxylate dehydrogenase: pruA (LV704_03675).
- gamma-L-Glutamyl-L-cysteine <=> Glutathione. ATP + gamma-L-Glutamyl-L-cysteine + Glycine <=> ADP + Orthophosphate + Glutathione (R00497, EC 6.3.2.3). Catalysed by glutathione synthase: gshB (LV704_17505).
- D-Glucose 1-phosphate <=> D-Glucose 6-phosphate (R08639, EC 5.4.2.2). Catalysed by phosphoglucomutase: LV704_15895.
- UDP-N-acetyl-D-mannosamine <=> UDP-N-acetyl-D-mannosaminouronate. UDP-N-acetyl-D-mannosamine + 2 NAD+ + H2O <=> UDP-N-acetyl-D-mannosaminouronate + 2 NADH + 2 H+ (R03317, EC 1.1.1.336). Catalysed by UDP-N-acetyl-D-mannosaminuronic acid dehydrogenase: wecC (LV704_08645).
- Hexadecanoic acid <=> Palmitoyl-CoA. ATP + Hexadecanoic acid + CoA <=> AMP + Palmitoyl-CoA + Diphosphate (R01280, EC 6.2.1.3). Catalysed by long-chain-fatty-acid---CoA ligase: LV704_15825.
- D-Ribose 5-phosphate <=> 5-Phospho-alpha-D-ribose 1-diphosphate. ATP + D-Ribose 5-phosphate <=> AMP + 5-Phospho-alpha-D-ribose 1-diphosphate (R01049, EC 2.7.6.1). Catalysed by ribose-phosphate pyrophosphokinase: LV704_06605.
- 2-Oxoadipate <=> Glutaryl-CoA. 2-Oxoadipate + CoA + NAD+ <=> Glutaryl-CoA + CO2 + NADH + H+ (R01933, EC 1.2.1.-). Catalysed by dihydrolipoyl dehydrogenase: lpdA; 2-oxoglutarate dehydrogenase E2 component (dihydrolipoamide succinyltransferase): LV704_02825, odhB.
- Malonyl-[acyl-carrier protein] + Hexadecanoyl-[acp] <=> 3-Oxostearoyl-[acp]. Hexadecanoyl-[acp] + Malonyl-[acyl-carrier protein] <=> 3-Oxostearoyl-[acp] + Acyl-carrier protein + CO2 (R07762, EC 2.3.1.179). Catalysed by 3-oxoacyl-[acyl-carrier-protein] synthase II: fabF.
- 3-Oxostearoyl-[acp] <=> (3R)-3-Hydroxyoctadecanoyl-[acyl-carrier protein]. 3-Oxostearoyl-[acp] + NADPH + H+ <=> (3R)-3-Hydroxyoctadecanoyl-[acyl-carrier protein] + NADP+ (R07763, EC 1.1.1.100). Catalysed by 3-oxoacyl-[acyl-carrier protein] reductase: LV704_03975, LV704_07405, LV704_12430, fabG.
- (2E)-Octadecenoyl-[acp] <=> Octadecanoyl-[acyl-carrier protein]. (2E)-Octadecenoyl-[acp] + NADH + H+ <=> Octadecanoyl-[acyl-carrier protein] + NAD+ (R07765, EC 1.3.1.9). Catalysed by enoyl-[acyl-carrier protein] reductase I: LV704_16550; enoyl-[acyl-carrier protein] reductase II: LV704_01560.
- Retinol <=> Retinal. Retinol + NAD+ <=> Retinal + NADH + H+ (R02124, EC 1.1.1.1). Catalysed by alcohol dehydrogenase, propanol-preferring: LV704_15750.
- Links beta-Carotene and Zeaxanthin. beta-Carotene + 4 Reduced ferredoxin + 2 H+ + 2 Oxygen <=> Zeaxanthin + 4 Oxidized ferredoxin + 2 H2O (R09747, EC 1.14.15.24). Catalysed by beta-carotene 3-hydroxylase: LV704_02680.
- CoA <=> Acyl-carrier protein. CoA + Apo-[acyl-carrier protein] <=> Adenosine 3',5'-bisphosphate + Acyl-carrier protein (R01625, EC 2.7.8.-). Catalysed by 4'-phosphopantetheinyl transferase: LV704_10495.
- Acyl-carrier protein <=> Pantetheine 4'-phosphate. Acyl-carrier protein + H2O <=> Pantetheine 4'-phosphate + Apo-[acyl-carrier protein] (R01623, EC 3.1.4.14). Catalysed by acyl carrier protein phosphodiesterase: LV704_17430.
- Hexadecanoyl-[acp] <=> Hexadecenoyl-[acyl-carrier protein]. Hexadecanoyl-[acp] + 2 Reduced ferredoxin + Oxygen + 2 H+ <=> Hexadecenoyl-[acyl-carrier protein] + 2 Oxidized ferredoxin + 2 H2O (R08161, EC 1.14.19.2). Catalysed by acyl-[acyl-carrier protein] desaturase: LV704_09785.

The pathway described above: Metabolic pathways - Flagellimonas sp. CMM7
KEGG pathway flb01100
